Pentose phosphate pathway in an organism or community that the file does not name
Subsystem of SRR9206118.asm1 (Gibbons-Lab/2021_microbiome_course_data), a genome-scale metabolic model of an organism or community that the file does not name. It holds 15 reactions and 18 genes.
The model file names no subsystems; reactions are grouped by the subsystem or pathway that their identifiers have in BiGG, VMH, KEGG or MetaCyc, so a group may be only a fragment of its pathway.

reaction | equation | compartment | EC | gene rule | PMID
G6PDH2r: Glucose 6-phosphate dehydrogenase | D-Glucose 6-phosphate + NADP+ <-> 6-phospho-D-glucono-1,5-lactone + H+ + NADPH | cytosol | 1.1.1.363, 1.1.1.49 | k141_167_127 | -
PGL: 6-phosphogluconolactonase | 6-phospho-D-glucono-1,5-lactone + H2O -> 6-Phospho-D-gluconate + H+ | cytosol | 3.1.1.31 | k141_156_7 or k141_167_126 or k141_167_127 or k141_180_11 or k141_37_4 | -
EDD: 6-phosphogluconate dehydratase | 6-Phospho-D-gluconate -> 2-Dehydro-3-deoxy-D-gluconate 6-phosphate + H2O | cytosol | 4.2.1.12 | k141_95_28 | -
EDA: 2-dehydro-3-deoxy-phosphogluconate aldolase | 2-Dehydro-3-deoxy-D-gluconate 6-phosphate -> Glyceraldehyde 3-phosphate + Pyruvate | cytosol | 4.1.2.14, 4.1.2.55 | k141_183_2 | -
TALA: Transaldolase | Glyceraldehyde 3-phosphate + Sedoheptulose 7-phosphate <-> D-Erythrose 4-phosphate + D-Fructose 6-phosphate | cytosol | 2.2.1.2 | k141_94_3 | -
FBA3: Sedoheptulose 1,7-bisphosphate D-glyceraldehyde-3-phosphate-lyase | Sedoheptulose 1,7-bisphosphate <-> Dihydroxyacetone phosphate + D-Erythrose 4-phosphate | cytosol | 4.1.2.13 | k141_108_15 | -
TKT2: Transketolase | D-Erythrose 4-phosphate + D-Xylulose 5-phosphate <-> D-Fructose 6-phosphate + Glyceraldehyde 3-phosphate | cytosol | 2.2.1.1 | k141_3_6 | -
TKT1: Transketolase | Alpha-D-Ribose 5-phosphate + D-Xylulose 5-phosphate <-> Glyceraldehyde 3-phosphate + Sedoheptulose 7-phosphate | cytosol | 2.2.1.1 | k141_3_6 | -
PFK_3: Phosphofructokinase (s7p) | ATP + Sedoheptulose 7-phosphate -> ADP + H+ + Sedoheptulose 1,7-bisphosphate | cytosol | 2.7.1.11 | k141_78_32 or k141_95_43 | -
SBP: Sedoheptulose-bisphosphatase | H2O + Sedoheptulose 1,7-bisphosphate -> Phosphate + Sedoheptulose 7-phosphate | cytosol | 3.1.3.11, 3.1.3.37 | k141_167_134 | -
GND: Phosphogluconate dehydrogenase | 6-Phospho-D-gluconate + NADP+ -> CO2 + NADPH + D-Ribulose 5-phosphate | cytosol | 1.1.1.351, 1.1.1.44 | k141_167_128 | -
RPE: Ribulose 5-phosphate 3-epimerase | D-Ribulose 5-phosphate <-> D-Xylulose 5-phosphate | cytosol | 5.1.3.1 | k141_129_11 | -
RPI: Ribose-5-phosphate isomerase | Alpha-D-Ribose 5-phosphate <-> D-Ribulose 5-phosphate | cytosol | 5.3.1.6 | k141_3_5 or k141_50_12 | -
G6PI: Glucose 6 phosphate isomerase | D-Glucose 6-phosphate <-> Beta D glucose 6 phosphate | cytosol | 5.1.3.15, 5.3.1.9 | k141_21_12 | -
G6PBDH: Beta-D-Glucose-6-phosphate NADP+ 1-oxoreductase | Beta D glucose 6 phosphate + NADP+ -> 6-phospho-D-glucono-1,5-lactone + H+ + NADPH | cytosol | 1.1.1.363, 1.1.1.49 | k141_167_127 | -

Genes: k141_183_2, k141_95_28, k141_108_15, k141_167_127, k141_21_12, k141_167_128, k141_78_32, k141_95_43, k141_156_7, k141_167_126, k141_180_11, k141_37_4, k141_129_11, k141_3_5, k141_50_12, k141_167_134, k141_94_3, k141_3_6